A KEGG organism pathway
Organism: Azoarcus olearius DQS-4 (Prokaryotes > Bacteria > Betaproteobacteria > Azoarcus)
Projected from a reference pathway through KEGG orthologs, so not all of it need apply to this organism.

Reactions:
- UDP-glucose <=> UDP-glucuronate. UDP-glucose + H2O + 2 NAD+ <=> UDP-glucuronate + 2 NADH + 2 H+ (R00286, EC 1.1.1.22). Catalysed by UDPglucose 6-dehydrogenase: dqs_1184, dqs_2365.
- D-Glucose 1-phosphate => UDP-glucose. UTP + D-Glucose 1-phosphate <=> Diphosphate + UDP-glucose (R00289, EC 2.7.7.9). Catalysed by UTP--glucose-1-phosphate uridylyltransferase: dqs_2155; UTP---glucose-1-phosphate uridylyltransferase: dqs_2364.
- D-Ribulose 5-phosphate <=> D-Xylulose 5-phosphate (R01529, EC 5.1.3.1). Catalysed by ribulose-phosphate 3-epimerase: dqs_3465.
- D-Ribulose 1-phosphate <=> Glycerone phosphate + Glycolaldehyde (R12696, EC 4.1.2.17). Catalysed by L-fuculose-phosphate aldolase: dqs_3500.

Compounds on the reference map, across all species:
Pyruvate; 2-Oxoglutarate; UDP-glucose; D-Glucose 1-phosphate; Glycerone phosphate; Glycerol; UDP-glucuronate; D-Xylose; D-Glucuronate; D-Ribulose 5-phosphate; 2-Dehydro-3-deoxy-D-gluconate; D-Arabinose; D-Xylulose 5-phosphate; L-Arabinose; Glycolaldehyde; D-Ribulose; D-Xylulose; L-Xylulose; D-Galacturonate; Xylitol; 2,5-Dioxopentanoate; Pectate; Ribitol; D-Lyxose; D-Xylonate; L-Ribulose; D-Mannonate; L-Arabitol; D-Tagaturonate; 3-Dehydro-L-gulonate; Pectin; CDP-ribitol; L-Gulonate; D-Altronate; D-Fructuronate; D-Ribitol 5-phosphate; L-Ribulose 5-phosphate; L-Lyxose; D-Arabitol; D-Xylonolactone; Digalacturonate; L-Glyceraldehyde; D-Xylono-1,4-lactone; beta-D-Glucuronoside; L-Xylulose 5-phosphate; 2-Dehydro-3-deoxy-D-xylonate; 5-Dehydro-4-deoxy-D-glucuronate; (4S)-4,6-Dihydroxy-2,5-dioxohexanoate; (4R,5S)-4,5,6-Trihydroxy-2,3-dioxohexanoate; D-Glucuronate 1-phosphate; L-Xylonate; L-Lyxonate; 4-(4-Deoxy-alpha-D-gluc-4-enuronosyl)-D-galacturonate; L-Xylulose 1-phosphate; 3-Dehydro-L-gulonate 6-phosphate; L-Galactonate; 2-Dehydro-3-deoxy-L-galactonate; 3,6-Anhydro-alpha-L-galactopyranose; 3,6-Anhydro-L-galactonate; D-Ribulose 1-phosphate; 4-Deoxy-L-threo-hex-4-enopyranuronate

Name of this pathway: Pentose and glucuronate interconversions - Azoarcus olearius DQS-4
KEGG pathway aoa00040
Class: Metabolism > Carbohydrate metabolism

Related pathways:
- Glycolysis / Gluconeogenesis; Citrate cycle (TCA cycle); Pentose phosphate pathway; Galactose metabolism; Ascorbate and aldarate metabolism; Amino sugar and nucleotide sugar metabolism; Glycerolipid metabolism; Inositol phosphate metabolism; Riboflavin metabolism
